Metabolic pathways - Thalassospira sp. A40-3 (part 1 of 8)
KEGG pathway thai01100
Organism: Thalassospira sp. A40-3 (Prokaryotes > Bacteria > Alphaproteobacteria > Thalassospira)
Genes are placed on KEGG's reference pathway by orthology. The organism may not use every step.
Only part of this genome's gene assignments is listed here.
Class: Pathway map

Fatty acid biosynthesis, elongation (module M00083, complete in this genome)
1) Acetyl-[acyl-carrier protein] + Malonyl-[acyl-carrier protein] <=> Acetoacetyl-[acp]. Acetyl-[acyl-carrier protein] + Malonyl-[acyl-carrier protein] <=> Acetoacetyl-[acp] + CO2 + Acyl-carrier protein (R04355, EC 2.3.1.179, 2.3.1.41). Catalysed by 3-oxoacyl-[acyl-carrier-protein] synthase I: IT893_08720; 3-oxoacyl-[acyl-carrier-protein] synthase II: fabF (IT893_06055), IT893_08705.
2) Acetoacetyl-[acp] <=> (3R)-3-Hydroxybutanoyl-[acyl-carrier protein]. (3R)-3-Hydroxybutanoyl-[acyl-carrier protein] + NADP+ <=> Acetoacetyl-[acp] + NADPH + H+ (R04533, EC 1.1.1.100). Catalysed by 3-oxoacyl-[acyl-carrier protein] reductase: fabG (IT893_01715), IT893_05535, fabG (IT893_06045), fabG (IT893_08710), IT893_19365, IT893_19395.
3) (3R)-3-Hydroxybutanoyl-[acyl-carrier protein] <=> But-2-enoyl-[acyl-carrier protein]. (3R)-3-Hydroxybutanoyl-[acyl-carrier protein] <=> But-2-enoyl-[acyl-carrier protein] + H2O (R04428, EC 4.2.1.59). Catalysed by 3-hydroxyacyl-[acyl-carrier-protein] dehydratase: fabZ (IT893_07935).
4) But-2-enoyl-[acyl-carrier protein] <=> Butyryl-[acp]. Butyryl-[acp] + NAD+ <=> But-2-enoyl-[acyl-carrier protein] + NADH + H+ (R04429, EC 1.3.1.9). Catalysed by enoyl-[acyl-carrier protein] reductase I: fabI (IT893_11605), fabI (IT893_18085); enoyl-[acyl-carrier protein] reductase II: IT893_13745. Alternatively: Butyryl-[acp] + NADP+ <=> But-2-enoyl-[acyl-carrier protein] + NADPH + H+ (R04430, EC 1.3.1.10). Catalysed by enoyl-[acyl-carrier protein] reductase I: fabI.
5) Butyryl-[acp] + Malonyl-[acyl-carrier protein] <=> 3-Oxohexanoyl-[acp]. Butyryl-[acp] + Malonyl-[acyl-carrier protein] <=> 3-Oxohexanoyl-[acp] + CO2 + Acyl-carrier protein (R04952, EC 2.3.1.179, 2.3.1.41). Catalysed by 3-oxoacyl-[acyl-carrier-protein] synthase I: IT893_08720; 3-oxoacyl-[acyl-carrier-protein] synthase II: fabF, IT893_08705.
6) 3-Oxohexanoyl-[acp] <=> (3R)-3-Hydroxyhexanoyl-[acyl-carrier protein]. (3R)-3-Hydroxyhexanoyl-[acyl-carrier protein] + NADP+ <=> 3-Oxohexanoyl-[acp] + NADPH + H+ (R04953, EC 1.1.1.100). Catalysed by 3-oxoacyl-[acyl-carrier protein] reductase: fabG, IT893_05535, IT893_19365, IT893_19395.
7) (3R)-3-Hydroxyhexanoyl-[acyl-carrier protein] <=> trans-Hex-2-enoyl-[acp]. (3R)-3-Hydroxyhexanoyl-[acyl-carrier protein] <=> trans-Hex-2-enoyl-[acp] + H2O (R04954, EC 4.2.1.59). Catalysed by 3-hydroxyacyl-[acyl-carrier-protein] dehydratase: fabZ.
8) trans-Hex-2-enoyl-[acp] <=> Hexanoyl-[acp]. Hexanoyl-[acp] + NAD+ <=> trans-Hex-2-enoyl-[acp] + NADH + H+ (R04955, EC 1.3.1.9). Catalysed by enoyl-[acyl-carrier protein] reductase I: fabI; enoyl-[acyl-carrier protein] reductase II: IT893_13745. Alternatively: Hexanoyl-[acp] + NADP+ <=> trans-Hex-2-enoyl-[acp] + NADPH + H+ (R04956, EC 1.3.1.10). Catalysed by enoyl-[acyl-carrier protein] reductase I: fabI.
9) Hexanoyl-[acp] + Malonyl-[acyl-carrier protein] <=> 3-Oxooctanoyl-[acp]. Hexanoyl-[acp] + Malonyl-[acyl-carrier protein] <=> 3-Oxooctanoyl-[acp] + CO2 + Acyl-carrier protein (R04957, EC 2.3.1.179, 2.3.1.41). Catalysed by 3-oxoacyl-[acyl-carrier-protein] synthase I: IT893_08720; 3-oxoacyl-[acyl-carrier-protein] synthase II: fabF, IT893_08705.
10) 3-Oxooctanoyl-[acp] <=> (3R)-3-Hydroxyoctanoyl-[acyl-carrier protein]. (3R)-3-Hydroxyoctanoyl-[acyl-carrier protein] + NADP+ <=> 3-Oxooctanoyl-[acp] + NADPH + H+ (R04536, EC 1.1.1.100). Catalysed by 3-oxoacyl-[acyl-carrier protein] reductase: fabG, IT893_05535, IT893_19365, IT893_19395.
11) (3R)-3-Hydroxyoctanoyl-[acyl-carrier protein] <=> trans-Oct-2-enoyl-[acp]. (3R)-3-Hydroxyoctanoyl-[acyl-carrier protein] <=> trans-Oct-2-enoyl-[acp] + H2O (R04537, EC 4.2.1.59). Catalysed by 3-hydroxyacyl-[acyl-carrier-protein] dehydratase: fabZ.
12) trans-Oct-2-enoyl-[acp] <=> Octanoyl-[acp]. Octanoyl-[acp] + NAD+ <=> trans-Oct-2-enoyl-[acp] + NADH + H+ (R04958, EC 1.3.1.9). Catalysed by enoyl-[acyl-carrier protein] reductase I: fabI; enoyl-[acyl-carrier protein] reductase II: IT893_13745. Alternatively: Octanoyl-[acp] + NADP+ <=> trans-Oct-2-enoyl-[acp] + NADPH + H+ (R04959, EC 1.3.1.10). Catalysed by enoyl-[acyl-carrier protein] reductase I: fabI.
13) Octanoyl-[acp] + Malonyl-[acyl-carrier protein] <=> 3-Oxodecanoyl-[acp]. Octanoyl-[acp] + Malonyl-[acyl-carrier protein] <=> 3-Oxodecanoyl-[acp] + CO2 + Acyl-carrier protein (R04960, EC 2.3.1.179, 2.3.1.41). Catalysed by 3-oxoacyl-[acyl-carrier-protein] synthase I: IT893_08720; 3-oxoacyl-[acyl-carrier-protein] synthase II: fabF, IT893_08705.
14) 3-Oxodecanoyl-[acp] <=> (3R)-3-Hydroxydecanoyl-[acyl-carrier protein]. (3R)-3-Hydroxydecanoyl-[acyl-carrier protein] + NADP+ <=> 3-Oxodecanoyl-[acp] + NADPH (R04534, EC 1.1.1.100). Catalysed by 3-oxoacyl-[acyl-carrier protein] reductase: fabG, IT893_05535, IT893_19365, IT893_19395.
15) (3R)-3-Hydroxydecanoyl-[acyl-carrier protein] <=> trans-Dec-2-enoyl-[acp]. (3R)-3-Hydroxydecanoyl-[acyl-carrier protein] <=> trans-Dec-2-enoyl-[acp] + H2O (R04535, EC 4.2.1.59). Catalysed by 3-hydroxyacyl-[acyl-carrier-protein] dehydratase: fabZ.
16) trans-Dec-2-enoyl-[acp] <=> Decanoyl-[acp]. Decanoyl-[acp] + NAD+ <=> trans-Dec-2-enoyl-[acp] + NADH + H+ (R04961, EC 1.3.1.9). Catalysed by enoyl-[acyl-carrier protein] reductase I: fabI; enoyl-[acyl-carrier protein] reductase II: IT893_13745. Alternatively: Decanoyl-[acp] + NADP+ <=> trans-Dec-2-enoyl-[acp] + NADPH + H+ (R04962, EC 1.3.1.10). Catalysed by enoyl-[acyl-carrier protein] reductase I: fabI.
17) Decanoyl-[acp] + Malonyl-[acyl-carrier protein] <=> 3-Oxododecanoyl-[acp]. Decanoyl-[acp] + Malonyl-[acyl-carrier protein] <=> 3-Oxododecanoyl-[acp] + CO2 + Acyl-carrier protein (R04963, EC 2.3.1.179, 2.3.1.41). Catalysed by 3-oxoacyl-[acyl-carrier-protein] synthase I: IT893_08720; 3-oxoacyl-[acyl-carrier-protein] synthase II: fabF, IT893_08705.
18) 3-Oxododecanoyl-[acp] <=> (3R)-3-Hydroxydodecanoyl-[acyl-carrier protein]. (3R)-3-Hydroxydodecanoyl-[acyl-carrier protein] + NADP+ <=> 3-Oxododecanoyl-[acp] + NADPH + H+ (R04964, EC 1.1.1.100). Catalysed by 3-oxoacyl-[acyl-carrier protein] reductase: fabG, IT893_05535, IT893_19365, IT893_19395.
19) (3R)-3-Hydroxydodecanoyl-[acyl-carrier protein] <=> trans-Dodec-2-enoyl-[acp]. (3R)-3-Hydroxydodecanoyl-[acyl-carrier protein] <=> trans-Dodec-2-enoyl-[acp] + H2O (R04965, EC 4.2.1.59). Catalysed by 3-hydroxyacyl-[acyl-carrier-protein] dehydratase: fabZ.
20) trans-Dodec-2-enoyl-[acp] <=> Dodecanoyl-[acyl-carrier protein]. Dodecanoyl-[acyl-carrier protein] + NAD+ <=> trans-Dodec-2-enoyl-[acp] + NADH + H+ (R04724, EC 1.3.1.9). Catalysed by enoyl-[acyl-carrier protein] reductase I: fabI; enoyl-[acyl-carrier protein] reductase II: IT893_13745. Alternatively: Dodecanoyl-[acyl-carrier protein] + NADP+ <=> trans-Dodec-2-enoyl-[acp] + NADPH + H+ (R04725, EC 1.3.1.10). Catalysed by enoyl-[acyl-carrier protein] reductase I: fabI.
21) Dodecanoyl-[acyl-carrier protein] + Malonyl-[acyl-carrier protein] <=> 3-Oxotetradecanoyl-[acp]. Dodecanoyl-[acyl-carrier protein] + Malonyl-[acyl-carrier protein] <=> 3-Oxotetradecanoyl-[acp] + CO2 + Acyl-carrier protein (R04726, EC 2.3.1.179, 2.3.1.41). Catalysed by 3-oxoacyl-[acyl-carrier-protein] synthase I: IT893_08720; 3-oxoacyl-[acyl-carrier-protein] synthase II: fabF, IT893_08705.
22) 3-Oxotetradecanoyl-[acp] <=> (3R)-3-Hydroxytetradecanoyl-[acyl-carrier protein]. (3R)-3-Hydroxytetradecanoyl-[acyl-carrier protein] + NADP+ <=> 3-Oxotetradecanoyl-[acp] + NADPH + H+ (R04566, EC 1.1.1.100). Catalysed by 3-oxoacyl-[acyl-carrier protein] reductase: fabG, IT893_05535, IT893_19365, IT893_19395.
23) (3R)-3-Hydroxytetradecanoyl-[acyl-carrier protein] <=> trans-Tetradec-2-enoyl-[acp]. (3R)-3-Hydroxytetradecanoyl-[acyl-carrier protein] <=> trans-Tetradec-2-enoyl-[acp] + H2O (R04568, EC 4.2.1.59). Catalysed by 3-hydroxyacyl-[acyl-carrier-protein] dehydratase: fabZ.
24) trans-Tetradec-2-enoyl-[acp] <=> Tetradecanoyl-[acp]. Tetradecanoyl-[acp] + NAD+ <=> trans-Tetradec-2-enoyl-[acp] + NADH + H+ (R04966, EC 1.3.1.9). Catalysed by enoyl-[acyl-carrier protein] reductase I: fabI; enoyl-[acyl-carrier protein] reductase II: IT893_13745. Alternatively: Tetradecanoyl-[acp] + NADP+ <=> trans-Tetradec-2-enoyl-[acp] + NADPH + H+ (R04967, EC 1.3.1.10). Catalysed by enoyl-[acyl-carrier protein] reductase I: fabI.
25) Tetradecanoyl-[acp] + Malonyl-[acyl-carrier protein] <=> 3-Oxohexadecanoyl-[acp]. Tetradecanoyl-[acp] + Malonyl-[acyl-carrier protein] <=> 3-Oxohexadecanoyl-[acp] + CO2 + Acyl-carrier protein (R04968, EC 2.3.1.179, 2.3.1.41). Catalysed by 3-oxoacyl-[acyl-carrier-protein] synthase I: IT893_08720; 3-oxoacyl-[acyl-carrier-protein] synthase II: fabF, IT893_08705.
26) 3-Oxohexadecanoyl-[acp] <=> (3R)-3-Hydroxypalmitoyl-[acyl-carrier protein]. (3R)-3-Hydroxypalmitoyl-[acyl-carrier protein] + NADP+ <=> 3-Oxohexadecanoyl-[acp] + NADPH + H+ (R04543, EC 1.1.1.100). Catalysed by 3-oxoacyl-[acyl-carrier protein] reductase: fabG, IT893_05535, IT893_19365, IT893_19395.
27) (3R)-3-Hydroxypalmitoyl-[acyl-carrier protein] <=> trans-Hexadec-2-enoyl-[acp]. (3R)-3-Hydroxypalmitoyl-[acyl-carrier protein] <=> trans-Hexadec-2-enoyl-[acp] + H2O (R04544, EC 4.2.1.59). Catalysed by 3-hydroxyacyl-[acyl-carrier-protein] dehydratase: fabZ.
28) trans-Hexadec-2-enoyl-[acp] <=> Hexadecanoyl-[acp]. Hexadecanoyl-[acp] + NAD+ <=> trans-Hexadec-2-enoyl-[acp] + NADH + H+ (R04969, EC 1.3.1.9). Catalysed by enoyl-[acyl-carrier protein] reductase I: fabI; enoyl-[acyl-carrier protein] reductase II: IT893_13745. Alternatively: Hexadecanoyl-[acp] + NADP+ <=> trans-Hexadec-2-enoyl-[acp] + NADPH + H+ (R04970, EC 1.3.1.10). Catalysed by enoyl-[acyl-carrier protein] reductase I: fabI.

beta-Oxidation (module M00087, complete in this genome)
1) Palmitoyl-CoA <=> trans-Hexadec-2-enoyl-CoA. Palmitoyl-CoA + FAD <=> trans-Hexadec-2-enoyl-CoA + FADH2 (R01279, EC 1.3.8.7). Catalysed by acyl-CoA dehydrogenase: IT893_13435.
2) trans-Hexadec-2-enoyl-CoA <=> (S)-3-Hydroxyhexadecanoyl-CoA. (S)-3-Hydroxyhexadecanoyl-CoA <=> trans-Hexadec-2-enoyl-CoA + H2O (R04738, EC 4.2.1.17). Catalysed by enoyl-CoA hydratase: IT893_20095.
3) (S)-3-Hydroxyhexadecanoyl-CoA <=> 3-Oxopalmitoyl-CoA. (S)-3-Hydroxyhexadecanoyl-CoA + NAD+ <=> 3-Oxopalmitoyl-CoA + NADH + H+ (R04737, EC 1.1.1.35). Catalysed by 3-hydroxyacyl-CoA dehydrogenase: IT893_13465, IT893_18465.
4) 3-Oxopalmitoyl-CoA <=> Tetradecanoyl-CoA + Acetyl-CoA. Tetradecanoyl-CoA + Acetyl-CoA <=> CoA + 3-Oxopalmitoyl-CoA (R03991, EC 2.3.1.16). Catalysed by acetyl-CoA acyltransferase: IT893_18460.
5) Tetradecanoyl-CoA <=> trans-Tetradec-2-enoyl-CoA. Tetradecanoyl-CoA + FAD <=> trans-Tetradec-2-enoyl-CoA + FADH2 (R03990, EC 1.3.8.7). Catalysed by acyl-CoA dehydrogenase: IT893_13435.
6) trans-Tetradec-2-enoyl-CoA <=> (S)-3-Hydroxytetradecanoyl-CoA. (S)-3-Hydroxytetradecanoyl-CoA <=> trans-Tetradec-2-enoyl-CoA + H2O (R04740, EC 4.2.1.17). Catalysed by enoyl-CoA hydratase: IT893_20095.
7) (S)-3-Hydroxytetradecanoyl-CoA <=> 3-Oxotetradecanoyl-CoA. (S)-3-Hydroxytetradecanoyl-CoA + NAD+ <=> 3-Oxotetradecanoyl-CoA + NADH (R04739, EC 1.1.1.35). Catalysed by 3-hydroxyacyl-CoA dehydrogenase: IT893_13465, IT893_18465.
8) 3-Oxotetradecanoyl-CoA <=> Lauroyl-CoA + Acetyl-CoA. Lauroyl-CoA + Acetyl-CoA <=> CoA + 3-Oxotetradecanoyl-CoA (R03858, EC 2.3.1.16). Catalysed by acetyl-CoA acyltransferase: IT893_18460.
9) Lauroyl-CoA <=> 2-trans-Dodecenoyl-CoA. Lauroyl-CoA + FAD <=> 2-trans-Dodecenoyl-CoA + FADH2 (R03857, EC 1.3.8.7). Catalysed by acyl-CoA dehydrogenase: IT893_13435.
10) 2-trans-Dodecenoyl-CoA <=> (S)-3-Hydroxydodecanoyl-CoA. (S)-3-Hydroxydodecanoyl-CoA <=> 2-trans-Dodecenoyl-CoA + H2O (R04170, EC 4.2.1.17). Catalysed by enoyl-CoA hydratase: IT893_20095.
11) (S)-3-Hydroxydodecanoyl-CoA <=> 3-Oxododecanoyl-CoA. (S)-3-Hydroxydodecanoyl-CoA + NAD+ <=> 3-Oxododecanoyl-CoA + NADH + H+ (R04741, EC 1.1.1.35). Catalysed by 3-hydroxyacyl-CoA dehydrogenase: IT893_13465, IT893_18465.
12) 3-Oxododecanoyl-CoA <=> Decanoyl-CoA + Acetyl-CoA. Decanoyl-CoA + Acetyl-CoA <=> CoA + 3-Oxododecanoyl-CoA (R04742, EC 2.3.1.16). Catalysed by acetyl-CoA acyltransferase: IT893_18460.
13) Decanoyl-CoA <=> trans-Dec-2-enoyl-CoA. Decanoyl-CoA + FAD <=> trans-Dec-2-enoyl-CoA + FADH2 (R04754, EC 1.3.8.7). Catalysed by acyl-CoA dehydrogenase: IT893_13435.
14) trans-Dec-2-enoyl-CoA <=> (S)-Hydroxydecanoyl-CoA. (S)-Hydroxydecanoyl-CoA <=> trans-Dec-2-enoyl-CoA + H2O (R04744, EC 4.2.1.17). Catalysed by enoyl-CoA hydratase: IT893_20095.
15) (S)-Hydroxydecanoyl-CoA <=> 3-Oxodecanoyl-CoA. (S)-Hydroxydecanoyl-CoA + NAD+ <=> 3-Oxodecanoyl-CoA + NADH + H+ (R04743, EC 1.1.1.35). Catalysed by 3-hydroxyacyl-CoA dehydrogenase: IT893_13465, IT893_18465.
16) 3-Oxodecanoyl-CoA <=> Octanoyl-CoA + Acetyl-CoA. Octanoyl-CoA + Acetyl-CoA <=> CoA + 3-Oxodecanoyl-CoA (R03778, EC 2.3.1.16). Catalysed by acetyl-CoA acyltransferase: IT893_18460.
17) Octanoyl-CoA <=> trans-Oct-2-enoyl-CoA. Octanoyl-CoA + FAD <=> trans-Oct-2-enoyl-CoA + FADH2 (R03777, EC 1.3.8.7). Catalysed by acyl-CoA dehydrogenase: IT893_13435.
18) trans-Oct-2-enoyl-CoA <=> (S)-3-Hydroxyoctanoyl-CoA. (S)-3-Hydroxyoctanoyl-CoA <=> trans-Oct-2-enoyl-CoA + H2O (R04746, EC 4.2.1.17). Catalysed by enoyl-CoA hydratase: IT893_20095.
19) (S)-3-Hydroxyoctanoyl-CoA <=> 3-Oxooctanoyl-CoA. (S)-3-Hydroxyoctanoyl-CoA + NAD+ <=> 3-Oxooctanoyl-CoA + NADH + H+ (R04745, EC 1.1.1.35). Catalysed by 3-hydroxyacyl-CoA dehydrogenase: IT893_13465, IT893_18465.
20) 3-Oxooctanoyl-CoA <=> Hexanoyl-CoA + Acetyl-CoA. Hexanoyl-CoA + Acetyl-CoA <=> CoA + 3-Oxooctanoyl-CoA (R04747, EC 2.3.1.16). Catalysed by acetyl-CoA acyltransferase: IT893_18460.
21) Hexanoyl-CoA <=> trans-Hex-2-enoyl-CoA. Hexanoyl-CoA + FAD <=> trans-Hex-2-enoyl-CoA + FADH2 (R04751, EC 1.3.8.1, 1.3.8.7). Catalysed by butyryl-CoA dehydrogenase: IT893_17740; acyl-CoA dehydrogenase: IT893_13435.
22) trans-Hex-2-enoyl-CoA <=> (S)-Hydroxyhexanoyl-CoA. (S)-Hydroxyhexanoyl-CoA <=> trans-Hex-2-enoyl-CoA + H2O (R04749, EC 4.2.1.17). Catalysed by enoyl-CoA hydratase: IT893_20095.
23) (S)-Hydroxyhexanoyl-CoA <=> 3-Oxohexanoyl-CoA. (S)-Hydroxyhexanoyl-CoA + NAD+ <=> 3-Oxohexanoyl-CoA + NADH + H+ (R04748, EC 1.1.1.35). Catalysed by 3-hydroxyacyl-CoA dehydrogenase: IT893_13465, IT893_18465.
24) 3-Oxohexanoyl-CoA <=> Butanoyl-CoA + Acetyl-CoA. Acetyl-CoA + Butanoyl-CoA <=> CoA + 3-Oxohexanoyl-CoA (R01177, EC 2.3.1.16, 2.3.1.9). Catalysed by acetyl-CoA C-acetyltransferase: IT893_02230, IT893_15655, IT893_17760; acetyl-CoA acyltransferase: IT893_18460.
25) Butanoyl-CoA <=> Crotonoyl-CoA. Butanoyl-CoA + FAD <=> FADH2 + Crotonoyl-CoA (R01175, EC 1.3.8.1, 1.3.8.7). Catalysed by butyryl-CoA dehydrogenase: IT893_17740; acyl-CoA dehydrogenase: IT893_13435.
26) Crotonoyl-CoA <=> (S)-3-Hydroxybutanoyl-CoA. (S)-3-Hydroxybutanoyl-CoA <=> Crotonoyl-CoA + H2O (R03026, EC 4.2.1.17). Catalysed by enoyl-CoA hydratase: IT893_20095.
27) (S)-3-Hydroxybutanoyl-CoA <=> Acetoacetyl-CoA. (S)-3-Hydroxybutanoyl-CoA + NAD+ <=> Acetoacetyl-CoA + NADH + H+ (R01975, EC 1.1.1.35). Catalysed by 3-hydroxyacyl-CoA dehydrogenase: IT893_13465, IT893_18465.
28) Acetoacetyl-CoA <=> Acetyl-CoA. 2 Acetyl-CoA <=> CoA + Acetoacetyl-CoA (R00238, EC 2.3.1.16, 2.3.1.9). Catalysed by acetyl-CoA C-acetyltransferase: IT893_02230, IT893_15655, IT893_17760; acetyl-CoA acyltransferase: IT893_18460.

Citrate cycle (TCA cycle, Krebs cycle) (module M00009, complete in this genome)
1) Acetyl-CoA + Oxaloacetate <=> Citrate. Citrate + CoA <=> Acetyl-CoA + H2O + Oxaloacetate (R00351, EC 2.3.3.1). Catalysed by citrate synthase: IT893_07960, IT893_08650, IT893_10195.
2) Citrate <=> Isocitrate. Citrate <=> cis-Aconitate + H2O (R01325, EC 4.2.1.3). Catalysed by aconitate hydratase: acnA (IT893_16320). Then: Isocitrate <=> cis-Aconitate + H2O (R01900, EC 4.2.1.3). Catalysed by aconitate hydratase: acnA. Alternatively: Citrate <=> Isocitrate (R01324, EC 4.2.1.3). Catalysed by aconitate hydratase: acnA.
3) Isocitrate <=> 2-Oxoglutarate. Isocitrate + NADP+ <=> Oxalosuccinate + NADPH + H+ (R01899, EC 1.1.1.42). Catalysed by isocitrate dehydrogenase: IT893_04185. Then: Oxalosuccinate <=> 2-Oxoglutarate + CO2 (R00268, EC 1.1.1.42). Catalysed by isocitrate dehydrogenase: IT893_04185. Alternatively: Isocitrate + NADP+ <=> 2-Oxoglutarate + CO2 + NADPH + H+ (R00267, EC 1.1.1.42). Catalysed by isocitrate dehydrogenase: IT893_04185.
4) 2-Oxoglutarate + Enzyme N6-(lipoyl)lysine => [Dihydrolipoyllysine-residue succinyltransferase] S-succinyldihydrolipoyllysine. 2-Oxoglutarate + Thiamin diphosphate <=> 3-Carboxy-1-hydroxypropyl-ThPP + CO2 (R00621, EC 1.2.4.2). Catalysed by 2-oxoglutarate dehydrogenase E1 component: IT893_01190. Then: 3-Carboxy-1-hydroxypropyl-ThPP + Enzyme N6-(lipoyl)lysine <=> [Dihydrolipoyllysine-residue succinyltransferase] S-succinyldihydrolipoyllysine + Thiamin diphosphate (R03316, EC 1.2.4.2). Catalysed by 2-oxoglutarate dehydrogenase E1 component: IT893_01190. Alternatively: 2-Oxoglutarate + Enzyme N6-(lipoyl)lysine <=> [Dihydrolipoyllysine-residue succinyltransferase] S-succinyldihydrolipoyllysine + CO2 (R01700, EC 1.2.4.2). Catalysed by 2-oxoglutarate dehydrogenase E1 component: IT893_01190.
5) [Dihydrolipoyllysine-residue succinyltransferase] S-succinyldihydrolipoyllysine => Succinyl-CoA + Enzyme N6-(dihydrolipoyl)lysine. Succinyl-CoA + Enzyme N6-(dihydrolipoyl)lysine <=> CoA + [Dihydrolipoyllysine-residue succinyltransferase] S-succinyldihydrolipoyllysine (R02570, EC 2.3.1.61). Catalysed by 2-oxoglutarate dehydrogenase E2 component (dihydrolipoamide succinyltransferase): odhB (IT893_01185).
6) Enzyme N6-(dihydrolipoyl)lysine <=> Enzyme N6-(lipoyl)lysine. Enzyme N6-(dihydrolipoyl)lysine + NAD+ <=> Enzyme N6-(lipoyl)lysine + NADH + H+ (R07618, EC 1.8.1.4). Catalysed by dihydrolipoyl dehydrogenase: IT893_01180, lpdA (IT893_08060).
7) Succinyl-CoA <=> Succinate. ATP + Succinate + CoA <=> ADP + Orthophosphate + Succinyl-CoA (R00405, EC 6.2.1.5). Catalysed by succinyl-CoA synthetase alpha subunit: sucD (IT893_01195); succinyl-CoA synthetase beta subunit: sucC (IT893_01200).
8) Succinate <=> Fumarate. Quinone + Succinate <=> Hydroquinone + Fumarate (R02164, EC 1.3.5.1). Catalysed by succinate dehydrogenase flavoprotein subunit: IT893_17670; succinate dehydrogenase iron-sulfur subunit: IT893_17665; succinate dehydrogenase cytochrome b subunit: sdhC (IT893_17680); succinate dehydrogenase membrane anchor subunit: sdhD (IT893_17675).
9) Fumarate <=> (S)-Malate. (S)-Malate <=> Fumarate + H2O (R01082, EC 4.2.1.2). Catalysed by fumarate hydratase, class I: IT893_12930; fumarate hydratase, class II: fumC (IT893_03310).
10) (S)-Malate <=> Oxaloacetate. (S)-Malate + NAD+ <=> Oxaloacetate + NADH + H+ (R00342, EC 1.1.1.37). Catalysed by malate dehydrogenase: mdh (IT893_01205).

Valine/isoleucine biosynthesis, pyruvate => valine / 2-oxobutanoate => isoleucine (module M00019, complete in this genome)
1) Pyruvate <=> (S)-2-Acetolactate. (S)-2-Acetolactate + CO2 <=> 2 Pyruvate (R00226, EC 2.2.1.6). Catalysed by acetolactate synthase I/II/III large subunit: IT893_07125, IT893_13990, IT893_18655; acetolactate synthase I/III small subunit: ilvN (IT893_13995).
2) (S)-2-Acetolactate <=> 3-Hydroxy-3-methyl-2-oxobutanoic acid (R05071, EC 1.1.1.86). Catalysed by ketol-acid reductoisomerase: ilvC (IT893_14000).
3) 3-Hydroxy-3-methyl-2-oxobutanoic acid => (R)-2,3-Dihydroxy-3-methylbutanoate. (R)-2,3-Dihydroxy-3-methylbutanoate + NADP+ <=> 3-Hydroxy-3-methyl-2-oxobutanoic acid + NADPH + H+ (R04440, EC 1.1.1.86). Catalysed by ketol-acid reductoisomerase: ilvC.
  Alternative to steps 2-3: (S)-2-Acetolactate => (R)-2,3-Dihydroxy-3-methylbutanoate. (R)-2,3-Dihydroxy-3-methylbutanoate + NADP+ <=> (S)-2-Acetolactate + NADPH + H+ (R04439, EC 1.1.1.86). Catalysed by ketol-acid reductoisomerase: ilvC.
4) (R)-2,3-Dihydroxy-3-methylbutanoate <=> 3-Methyl-2-oxobutanoic acid. (R)-2,3-Dihydroxy-3-methylbutanoate <=> 3-Methyl-2-oxobutanoic acid + H2O (R04441, EC 4.2.1.9). Catalysed by dihydroxy-acid dehydratase: ilvD (IT893_11090), IT893_13235.
5) 3-Methyl-2-oxobutanoic acid <=> L-Valine. L-Valine + 2-Oxoglutarate <=> 3-Methyl-2-oxobutanoic acid + L-Glutamate (R01214, EC 2.6.1.42). Catalysed by branched-chain amino acid aminotransferase: IT893_04695, IT893_09150, IT893_15550.
6) New starting compound: 2-Oxobutanoate <=> (S)-2-Aceto-2-hydroxybutanoate. Pyruvate + 2-Oxobutanoate <=> (S)-2-Aceto-2-hydroxybutanoate + CO2 (R08648, EC 2.2.1.6). Catalysed by acetolactate synthase I/II/III large subunit: IT893_07125, IT893_13990, IT893_18655; acetolactate synthase I/III small subunit: ilvN.
7) (S)-2-Aceto-2-hydroxybutanoate <=> (R)-3-Hydroxy-3-methyl-2-oxopentanoate (R05069, EC 1.1.1.86). Catalysed by ketol-acid reductoisomerase: ilvC.
8) (R)-3-Hydroxy-3-methyl-2-oxopentanoate => (R)-2,3-Dihydroxy-3-methylpentanoate. (R)-2,3-Dihydroxy-3-methylpentanoate + NADP+ <=> (R)-3-Hydroxy-3-methyl-2-oxopentanoate + NADPH + H+ (R05068, EC 1.1.1.86). Catalysed by ketol-acid reductoisomerase: ilvC.
9) (R)-2,3-Dihydroxy-3-methylpentanoate <=> (S)-3-Methyl-2-oxopentanoic acid. (R)-2,3-Dihydroxy-3-methylpentanoate <=> (S)-3-Methyl-2-oxopentanoic acid + H2O (R05070, EC 4.2.1.9). Catalysed by dihydroxy-acid dehydratase: ilvD, IT893_13235.
10) (S)-3-Methyl-2-oxopentanoic acid <=> L-Isoleucine. L-Isoleucine + 2-Oxoglutarate <=> (S)-3-Methyl-2-oxopentanoic acid + L-Glutamate (R02199, EC 2.6.1.42). Catalysed by branched-chain amino acid aminotransferase: IT893_04695, IT893_09150, IT893_15550.

De novo purine biosynthesis, PRPP + glutamine => IMP (module M00048, complete in this genome)
1) 5-Phospho-alpha-D-ribose 1-diphosphate + L-Glutamine <=> 5-Phosphoribosylamine. 5-Phosphoribosylamine + Diphosphate + L-Glutamate <=> L-Glutamine + 5-Phospho-alpha-D-ribose 1-diphosphate + H2O (R01072, EC 2.4.2.14). Catalysed by amidophosphoribosyltransferase: IT893_05985.
2) 5-Phosphoribosylamine <=> 5'-Phosphoribosylglycinamide. ATP + 5-Phosphoribosylamine + Glycine <=> ADP + Orthophosphate + 5'-Phosphoribosylglycinamide (R04144, EC 6.3.4.13). Catalysed by phosphoribosylamine---glycine ligase: purD (IT893_03150).
3) 5'-Phosphoribosylglycinamide <=> 5'-Phosphoribosyl-N-formylglycinamide. 10-Formyltetrahydrofolate + 5'-Phosphoribosylglycinamide <=> Tetrahydrofolate + 5'-Phosphoribosyl-N-formylglycinamide (R04325, EC 2.1.2.2). Catalysed by phosphoribosylglycinamide formyltransferase 1: IT893_11860.
4) 5'-Phosphoribosyl-N-formylglycinamide <=> 2-(Formamido)-N1-(5'-phosphoribosyl)acetamidine. ATP + 5'-Phosphoribosyl-N-formylglycinamide + L-Glutamine + H2O <=> ADP + Orthophosphate + 2-(Formamido)-N1-(5'-phosphoribosyl)acetamidine + L-Glutamate (R04463, EC 6.3.5.3). Catalysed by phosphoribosylformylglycinamidine synthase subunit PurS: purS (IT893_13940); phosphoribosylformylglycinamidine synthase subunit PurQ / glutaminase: purQ (IT893_13945); phosphoribosylformylglycinamidine synthase subunit PurL: purL (IT893_13950).
5) 2-(Formamido)-N1-(5'-phosphoribosyl)acetamidine <=> Aminoimidazole ribotide. ATP + 2-(Formamido)-N1-(5'-phosphoribosyl)acetamidine <=> ADP + Orthophosphate + Aminoimidazole ribotide (R04208, EC 6.3.3.1). Catalysed by phosphoribosylformylglycinamidine cyclo-ligase: IT893_11855.
6) Aminoimidazole ribotide <=> 5-Carboxyamino-1-(5-phospho-D-ribosyl)imidazole. ATP + Aminoimidazole ribotide + HCO3- <=> ADP + Orthophosphate + 5-Carboxyamino-1-(5-phospho-D-ribosyl)imidazole (R07404, EC 6.3.4.18). Catalysed by 5-(carboxyamino)imidazole ribonucleotide synthase: IT893_13605.
7) 5-Carboxyamino-1-(5-phospho-D-ribosyl)imidazole <=> 1-(5-Phospho-D-ribosyl)-5-amino-4-imidazolecarboxylate (R07405, EC 5.4.99.18). Catalysed by 5-(carboxyamino)imidazole ribonucleotide mutase: purE (IT893_13600).
8) 1-(5-Phospho-D-ribosyl)-5-amino-4-imidazolecarboxylate <=> 1-(5'-Phosphoribosyl)-5-amino-4-(N-succinocarboxamide)-imidazole. ATP + 1-(5-Phospho-D-ribosyl)-5-amino-4-imidazolecarboxylate + L-Aspartate <=> ADP + Orthophosphate + 1-(5'-Phosphoribosyl)-5-amino-4-(N-succinocarboxamide)-imidazole (R04591, EC 6.3.2.6). Catalysed by phosphoribosylaminoimidazole-succinocarboxamide synthase: IT893_13935.
9) 1-(5'-Phosphoribosyl)-5-amino-4-(N-succinocarboxamide)-imidazole <=> 1-(5'-Phosphoribosyl)-5-amino-4-imidazolecarboxamide. 1-(5'-Phosphoribosyl)-5-amino-4-(N-succinocarboxamide)-imidazole <=> Fumarate + 1-(5'-Phosphoribosyl)-5-amino-4-imidazolecarboxamide (R04559, EC 4.3.2.2). Catalysed by adenylosuccinate lyase: IT893_13895.
10) 1-(5'-Phosphoribosyl)-5-amino-4-imidazolecarboxamide <=> 1-(5'-Phosphoribosyl)-5-formamido-4-imidazolecarboxamide. 10-Formyltetrahydrofolate + 1-(5'-Phosphoribosyl)-5-amino-4-imidazolecarboxamide <=> Tetrahydrofolate + 1-(5'-Phosphoribosyl)-5-formamido-4-imidazolecarboxamide (R04560, EC 2.1.2.3). Catalysed by phosphoribosylaminoimidazolecarboxamide formyltransferase / IMP cyclohydrolase: purH (IT893_18325).
11) 1-(5'-Phosphoribosyl)-5-formamido-4-imidazolecarboxamide <=> IMP. IMP + H2O <=> 1-(5'-Phosphoribosyl)-5-formamido-4-imidazolecarboxamide (R01127, EC 3.5.4.10). Catalysed by phosphoribosylaminoimidazolecarboxamide formyltransferase / IMP cyclohydrolase: purH.

Histidine biosynthesis, PRPP => histidine (module M00026, complete in this genome)
1) 5-Phospho-alpha-D-ribose 1-diphosphate <=> 1-(5-Phospho-D-ribosyl)-ATP. 1-(5-Phospho-D-ribosyl)-ATP + Diphosphate <=> ATP + 5-Phospho-alpha-D-ribose 1-diphosphate (R01071, EC 2.4.2.17). Catalysed by ATP phosphoribosyltransferase: IT893_14090.
2) 1-(5-Phospho-D-ribosyl)-ATP <=> Phosphoribosyl-AMP. 1-(5-Phospho-D-ribosyl)-ATP + H2O <=> Phosphoribosyl-AMP + Diphosphate (R04035, EC 3.6.1.31). Catalysed by phosphoribosyl-ATP pyrophosphohydrolase: IT893_19435.
3) Phosphoribosyl-AMP <=> 5-(5-Phospho-D-ribosylaminoformimino)-1-(5-phosphoribosyl)-imidazole-4-carboxamide. Phosphoribosyl-AMP + H2O <=> 5-(5-Phospho-D-ribosylaminoformimino)-1-(5-phosphoribosyl)-imidazole-4-carboxamide (R04037, EC 3.5.4.19). Catalysed by phosphoribosyl-AMP cyclohydrolase: hisI (IT893_10135).
4) 5-(5-Phospho-D-ribosylaminoformimino)-1-(5-phosphoribosyl)-imidazole-4-carboxamide <=> N-(5'-Phospho-D-1'-ribulosylformimino)-5-amino-1-(5''-phospho-D-ribosyl)-4-imidazolecarboxamide (R04640, EC 5.3.1.16). Catalysed by phosphoribosylformimino-5-aminoimidazole carboxamide ribotide isomerase: hisA (IT893_19445).
5) N-(5'-Phospho-D-1'-ribulosylformimino)-5-amino-1-(5''-phospho-D-ribosyl)-4-imidazolecarboxamide <=> D-erythro-1-(Imidazol-4-yl)glycerol 3-phosphate. N-(5'-Phospho-D-1'-ribulosylformimino)-5-amino-1-(5''-phospho-D-ribosyl)-4-imidazolecarboxamide + L-Glutamine <=> D-erythro-1-(Imidazol-4-yl)glycerol 3-phosphate + 1-(5'-Phosphoribosyl)-5-amino-4-imidazolecarboxamide + L-Glutamate (R04558, EC 4.3.2.10). Catalysed by imidazole glycerol-phosphate synthase subunit HisF: hisF (IT893_15710), hisF (IT893_15815), hisF (IT893_19440); imidazole glycerol-phosphate synthase subunit HisH: hisH (IT893_15715), hisH (IT893_15810), hisH (IT893_19455).
6) D-erythro-1-(Imidazol-4-yl)glycerol 3-phosphate <=> 3-(Imidazol-4-yl)-2-oxopropyl phosphate. D-erythro-1-(Imidazol-4-yl)glycerol 3-phosphate <=> 3-(Imidazol-4-yl)-2-oxopropyl phosphate + H2O (R03457, EC 4.2.1.19). Catalysed by imidazoleglycerol-phosphate dehydratase: hisB (IT893_19465).
7) 3-(Imidazol-4-yl)-2-oxopropyl phosphate <=> L-Histidinol phosphate. L-Histidinol phosphate + 2-Oxoglutarate <=> 3-(Imidazol-4-yl)-2-oxopropyl phosphate + L-Glutamate (R03243, EC 2.6.1.9). Catalysed by histidinol-phosphate aminotransferase: IT893_16770.
8) L-Histidinol phosphate <=> L-Histidinol. L-Histidinol phosphate + H2O <=> L-Histidinol + Orthophosphate (R03013, EC 3.1.3.15). Catalysed by histidinol-phosphatase: hisN (IT893_17815), IT893_17820.
9) L-Histidinol <=> L-Histidinal. L-Histidinol + NAD+ <=> L-Histidinal + NADH + H+ (R03012, EC 1.1.1.23). Catalysed by histidinol dehydrogenase: hisD (IT893_14085).
10) L-Histidinal <=> L-Histidine. L-Histidinal + H2O + NAD+ <=> L-Histidine + NADH + H+ (R01163, EC 1.1.1.23). Catalysed by histidinol dehydrogenase: hisD.

Glycolysis (Embden-Meyerhof pathway), glucose => pyruvate (module M00001, complete in this genome)
1) alpha-D-Glucose <=> alpha-D-Glucose 6-phosphate. ATP + alpha-D-Glucose <=> ADP + alpha-D-Glucose 6-phosphate (R01786, EC 2.7.1.2). Catalysed by glucokinase: glk (IT893_12550).
2) alpha-D-Glucose 6-phosphate <=> D-Fructose 6-phosphate (R13199, EC 5.3.1.9). Catalysed by glucose-6-phosphate isomerase: pgi (IT893_07580).
3) D-Fructose 6-phosphate <=> D-Fructose 1,6-bisphosphate. ATP + D-Fructose 6-phosphate <=> ADP + D-Fructose 1,6-bisphosphate (R00756, EC 2.7.1.11). Catalysed by ATP-dependent phosphofructokinase / diphosphate-dependent phosphofructokinase: IT893_13585.
4) D-Fructose 1,6-bisphosphate <=> Glycerone phosphate + D-Glyceraldehyde 3-phosphate (R01068, EC 4.1.2.13). Catalysed by fructose-bisphosphate aldolase, class II: fbaA (IT893_08990).
5) Glycerone phosphate <=> D-Glyceraldehyde 3-phosphate. D-Glyceraldehyde 3-phosphate <=> Glycerone phosphate (R01015, EC 5.3.1.1). Catalysed by triosephosphate isomerase (TIM): IT893_08015.
6) D-Glyceraldehyde 3-phosphate <=> 3-Phospho-D-glyceroyl phosphate. D-Glyceraldehyde 3-phosphate + Orthophosphate + NAD+ <=> 3-Phospho-D-glyceroyl phosphate + NADH + H+ (R01061, EC 1.2.1.12). Catalysed by glyceraldehyde 3-phosphate dehydrogenase (phosphorylating): gap (IT893_11255).
7) 3-Phospho-D-glyceroyl phosphate <=> 3-Phospho-D-glycerate. ATP + 3-Phospho-D-glycerate <=> ADP + 3-Phospho-D-glyceroyl phosphate (R01512, EC 2.7.2.3). Catalysed by phosphoglycerate kinase: IT893_01650.
8) 3-Phospho-D-glycerate <=> 2-Phospho-D-glycerate. 2-Phospho-D-glycerate <=> 3-Phospho-D-glycerate (R01518, EC 5.4.2.12). Catalysed by 2,3-bisphosphoglycerate-independent phosphoglycerate mutase: IT893_01700.
9) 2-Phospho-D-glycerate <=> Phosphoenolpyruvate. 2-Phospho-D-glycerate <=> Phosphoenolpyruvate + H2O (R00658, EC 4.2.1.11). Catalysed by enolase 1/2/3: eno (IT893_08035).
10) Phosphoenolpyruvate <=> Pyruvate. ATP + Pyruvate <=> ADP + Phosphoenolpyruvate (R00200, EC 2.7.1.40). Catalysed by pyruvate kinase: pyk (IT893_10545).

Lysine biosynthesis, succinyl-DAP pathway, aspartate => lysine (module M00016, complete in this genome)
1) L-Aspartate <=> 4-Phospho-L-aspartate. ATP + L-Aspartate <=> ADP + 4-Phospho-L-aspartate (R00480, EC 2.7.2.4). Catalysed by aspartate kinase: IT893_08515, IT893_13750.
2) 4-Phospho-L-aspartate <=> L-Aspartate 4-semialdehyde. L-Aspartate 4-semialdehyde + Orthophosphate + NADP+ <=> 4-Phospho-L-aspartate + NADPH + H+ (R02291, EC 1.2.1.11). Catalysed by aspartate-semialdehyde dehydrogenase: IT893_00710, IT893_01515.
3) L-Aspartate 4-semialdehyde <=> (2S,4S)-4-Hydroxy-2,3,4,5-tetrahydrodipicolinate. L-Aspartate 4-semialdehyde + Pyruvate <=> (2S,4S)-4-Hydroxy-2,3,4,5-tetrahydrodipicolinate + H2O (R10147, EC 4.3.3.7). Catalysed by 4-hydroxy-tetrahydrodipicolinate synthase: IT893_08105, IT893_13290.
